Pyruvate metabolism in an organism or community that the file does not name
Subsystem of S69_minglc_871_04-11-2021 (andreas-wagner-uzh/community-assembly-2022), a genome-scale metabolic model of an organism or community that the file does not name. It holds 7 reactions.
The model file names no subsystems; reactions are grouped by the subsystem or pathway that their identifiers have in BiGG, VMH, KEGG or MetaCyc, so a group may be only a fragment of its pathway.

- H2O + NADP + mthgxl → NADPH + Pyruvate + H+ in the cytosol. 2-Oxopropanal:NADP+ oxidoreductase, no gene assigned.
- O2 + Phosphate + Pyruvate → CO2 + H2O2 + actp in the cytosol. Pyruvate:oxygen 2-oxidoreductase (phosphorylating), no gene assigned.
- PPi + Acetate ⇌ Phosphate + actp in the cytosol. Pyrophosphate:acetate phosphotransferase, no gene assigned.
- H2O + NAD + mthgxl → NADH + Pyruvate + H+ in the cytosol. Pyruvaldehyde:NAD+ oxidoreductase, no gene assigned.
- PPi + Oxaloacetate ⇌ Phosphate + CO2 + Phosphoenolpyruvate in the cytosol. Pyrophosphate:oxaloacetate carboxy-lyase (transphosphorylating), no gene assigned.
- enol-Oxaloacetate ⇌ H2O + 2-Butynedioic acid in the cytosol. 2-Hydroxyethylenedicarboxylate hydro-lyase, no gene assigned.
- for + Acetaldehyde → lac-L in the cytosol. (S)-Lactate acetaldehyde-lyase, no gene assigned.